One subsystem of B_producta (DriesClose/Validation-PaRMMoSaHN), a genome-scale metabolic model of an organism or community that the file does not name: 3 reactions and 3 genes.

1. dTTP:alpha-D-glucose-1-phosphate thymidylyltransferase, EC 2.7.7.24
   Glucose-1-phosphate + TTP ⇌ PPi + dTDPglucose  (cytosol)
   Genes: OCPOBL_05420

2. dTDPglucose 4,6-hydro-lyase, EC 4.2.1.46
   dTDPglucose → H2O + dTDP-4-oxo-6-deoxy-D-glucose  (cytosol)
   Genes: OCPOBL_05405

3. dTDP-4-dehydro-6-deoxy-D-glucose 3,5-epimerase, EC 5.1.3.13
   dTDP-4-oxo-6-deoxy-D-glucose ⇌ dTDP-4-oxo-L-rhamnose  (cytosol)
   Genes: OCPOBL_01840

Subsystem: dTDP-L-daunosamine biosynthesis